One subsystem of AGORA2 Escherichia coli DEC10F, a genome-scale metabolic model of Escherichia coli DEC10F, version 2.01: 86 reactions and 72 genes.

reaction | equation | compartment | EC | gene rule | PMID
2,3-Cyclic UMP 3-nucleotidohydrolase | 2,3-cyclic UMP(1-) + H2O => 3-UMP(2-) + H+ | cytosol | 3.1.4.16 | BD14_RS26170 | -
2,3-Cyclic CMP 3-nucleotidohydrolase | 2,3-Cyclic CMP + H2O => 3-cmp + H+ | cytosol | 3.1.4.16 | BD14_RS26170 | -
2,3-Cyclic AMP 3-nucleotidohydrolase | 2,3-Cyclic AMP + H2O => 3-AMP(2-) + H+ | cytosol | 3.1.4.16 | BD14_RS26170 | -
2,3-Cyclic GMP 3-nucleotidohydrolase | 2,3-Cyclic GMP + H2O => 3-GMP + H+ | cytosol | 3.1.4.16 | BD14_RS26170 | -
Adenylate Kinase | AMP + ATP <=> 2 ADP | cytosol | 2.7.4.3 | 868185.3.830_17.peg | -
Adentylate Kinase (GTP) | AMP + GTP <=> ADP + GDP | cytosol | 2.7.4.10, 2.7.4.4 | 868185.3.830_17.peg | -
Adenylate Cyclase | ATP => 3,5-cyclic AMP(1-) + Diphosphate | cytosol | 4.6.1.1 | (WP_000281689.1 or BD14_RS06905 or BD14_RS03720) or (WP_000281689.1 or BD14_RS03720 or BD14_RS06905) | -
3, 5-Cyclic-Nucleotide Phosphodiesterase | 3,5-cyclic AMP(1-) + H2O => AMP + H+ | cytosol | 3.1.4.17, 3.1.4.53 | BD14_RS07010 | -
ADPribose Diphosphatase | ADPribose + H2O => AMP + 2 H+ + alpha-D-Ribose 5-phosphate | cytosol | 3.6.1.13 | BD14_RS07000 or WP_000917117.1 | -
AMP nucleosidase | AMP + H2O => Adenine + alpha-D-Ribose 5-phosphate | cytosol | 3.2.2.4 | WP_001060231.1 or BD14_RS13040 | -
adenine deaminase | Adenine + H2O + H+ => Hypoxanthine + Ammonium | cytosol | 3.5.4.2 | BD14_RS03035 or WP_001065695.1 | -
hypoxanthine dehydrogenase | H2O + Hypoxanthine + NAD+ => H+ + NADH + Xanthine | cytosol | 1.17.1.4 | BD14_RS23645 or BD14_RS08435 or BD14_RS08430 or BD14_RS08425 | -
Purine-Nucleoside Phosphorylase (Xanthosine) | phosphate + xanthosine <=> alpha-D-Ribose 1-phosphate + Xanthine | cytosol | 2.4.2.-, 2.4.2.1 | BD14_RS25480 or BD14_RS10575 or (WP_000224877.1 or WP_000084573.1) | -
Purine-Nucleoside Phosphorylase (Adenosine) | Adenosine + phosphate <=> Adenine + alpha-D-Ribose 1-phosphate | cytosol | 2.4.2.1 | BD14_RS25480 or BD14_RS10575 or (WP_000224877.1 or WP_000084573.1) | -
Ap4A hydrolase | P(1),P(4)-bis(5-adenosyl) tetraphosphate(4-) + H2O => 2 ADP + 2 H+ | cytosol | 3.6.1.41 | BD14_RS25120 | -
3, 5-Bisphosphate Nucleotidase | H2O + adenosine 3,5-bismonophosphate(4-) => AMP + phosphate | cytosol | 3.1.3.7, 3.1.3.97 | BD14_RS26165 | -
3,5-Cyclic-nucleotide 5-nucleotidohydrolase | 3,5-Cyclic nucleotide + H2O <=> Nucleoside 5-phosphate | cytosol | - | BD14_RS07010 | -
ATPcytidine 5-Phosphotransferase | ATP + Cytidine => ADP + CMP + H+ | cytosol | 2.7.1.213, 2.7.1.48 | BD14_RS12645 or WP_001295424.1 or (WP_000808398.1 or BD14_RS08765) | -
cytidine kinase (GTP) | Cytidine + GTP => CMP + GDP + H+ | cytosol | 2.7.1.213, 2.7.1.48 | BD14_RS12645 or WP_001295424.1 or (BD14_RS08765 or WP_000808398.1) | -
Cytidylate Kinase (CMP) | ATP + CMP <=> ADP + CDP | cytosol | 2.7.4.14, 2.7.4.25 | BD14_RS19665 or WP_000125016.1 | -
adenylate kinase (CTP) | AMP + CTP <=> ADP + CDP | cytosol | - | 868185.3.830_17.peg | -
Nucleoside-Diphosphate Kinase (ATP:CDP) | ATP + CDP <=> ADP + CTP | cytosol | 2.7.4.6 | BD14_RS10060 or WP_000963837.1 | -
dCTP deaminase | CTP + H2O + H+ => Ammonium + UTP | cytosol | 3.5.4.13 | BD14_RS12650 or WP_001234777.1 | -
CTP Synthase (NH3) | ATP + Ammonium + UTP => ADP + CTP + 2 H+ + phosphate | cytosol | 6.3.4.2 | BD14_RS08880 or (BD14_RS06230 or WP_000207685.1) | -
ribonucleoside-triphosphate reductase (CTP) | CTP + Reduced thioredoxin => dCTP + H2O + Oxidized thioredoxin | cytosol | 1.17.4.2 | BD14_RS26060 | -
adenylate kinase (dCTP) | AMP + dCTP <=> ADP + dCDP | cytosol | - | 868185.3.830_17.peg | -
Cytidylate Kinase (dCMP) | ATP + dCMP <=> ADP + dCDP | cytosol | 2.7.4.13, 2.7.4.14, 2.7.4.25 | BD14_RS19665 or WP_000125016.1 | -
Nucleoside-Diphosphate Kinase (ATP:dCDP) | ATP + dCDP <=> ADP + dCTP | cytosol | 2.7.4.6 | BD14_RS10060 or WP_000963837.1 | -
dCTP deaminase | dCTP + H2O + H+ => dUTP + Ammonium | cytosol | 3.5.4.13 | BD14_RS12650 or WP_001234777.1 | -
adenylate kinase (dUTP) | AMP + dUTP <=> ADP + dUDP | cytosol | - | 868185.3.830_17.peg | -
Nucleoside-Diphosphate Kinase (ATP:dUDP) | ATP + dUDP <=> ADP + dUTP | cytosol | 2.7.4.6 | BD14_RS10060 or WP_000963837.1 | -
ATP:dUMP Phosphotransferase | ATP + dUMP <=> ADP + dUDP | cytosol | 3.2.1.18 | WP_001295237.1 or BD14_RS01630 or BD14_RS02930 | -
UTPcytidine 5-phosphotransferase | Cytidine + UTP => CMP + H+ + UDP | cytosol | 2.7.1.48 | BD14_RS12645 or WP_001295424.1 or (BD14_RS08765 or WP_000808398.1) | -
Nucleoside-Diphosphate Kinase (ATP:UDP) | ATP + UDP <=> ADP + UTP | cytosol | 2.7.4.6 | 868185.3.3733_16.peg | -
ribonucleoside-triphosphate reductase (UTP) | Reduced thioredoxin + UTP => dUTP + H2O + Oxidized thioredoxin | cytosol | 1.17.4.2 | BD14_RS26060 | -
Uridine triphosphate:AMP phosphotransferase | AMP + UTP <=> ADP + UDP | cytosol | 2.7.4.10 | 868185.3.830_17.peg | -
Ribonucleoside-Diphosphate Reductase (CDP) | CDP + Reduced thioredoxin => dCDP + H2O + Oxidized thioredoxin | cytosol | 1.17.4.1 | BD14_RS11405 or (BD14_RS09445 and BD14_RS09440 and BD14_RS09450) or BD14_RS11410 | -
Deoxyguanylate Kinase (dGMP:ATP) | ATP + dGMP <=> ADP + dGDP | cytosol | 2.7.4.12, 2.7.4.13, 2.7.4.8 | (BD14_RS02930 or WP_001295237.1 or BD14_RS01630) or (WP_001295237.1 or BD14_RS01630 or BD14_RS02930) | -
adenylate kinase (dGTP) | AMP + dGTP <=> ADP + dGDP | cytosol | - | 868185.3.830_17.peg | -
Nucleoside-Diphosphate Kinase (ATP:dGDP) | ATP + dGDP <=> ADP + dGTP | cytosol | 2.7.4.6 | BD14_RS10060 or WP_000963837.1 | -
Nucleoside triphosphate tripolyhydrolase | dGTP + H2O => Deoxyguanosine + triphosphate(5-) | cytosol | 3.1.5.1 | WP_000057067.1 | -
adenylate kinase (Inorganic triphosphate) | AMP + triphosphate(5-) <=> ADP + Diphosphate | cytosol | 2.7.4.3 | BD14_RS22730 or WP_001220233.1 | -
Deoxyuridine Kinase (ATP:Deoxyuridine) | ATP + Deoxyuridine => ADP + dUMP + H+ | cytosol | 2.7.1.145, 2.7.1.21 | WP_001173673.1 | -
Thymidylate Synthase | dUMP + 5,10-Methylenetetrahydrofolate => 7,8-Dihydrofolate + dTMP | cytosol | 2.1.1.45 | 868185.3.4035_20.peg | -
DTMP Kinase | ATP + dTMP => ADP + dTDP | cytosol | 2.7.4.12, 2.7.4.13, 2.7.4.9 | BD14_RS18285 or WP_001257000.1 | -
adenylate kinase (dTTP) | AMP + dTTP <=> ADP + dTDP | cytosol | - | 868185.3.830_17.peg | -
Nucleoside-Diphosphate Kinase (ATP:dTDP) | ATP + dTDP <=> ADP + dTTP | cytosol | 2.7.4.6 | BD14_RS10060 or WP_000963837.1 | -
Deoxyuridine Phosphorylase | Deoxyuridine + phosphate <=> 2-Deoxy-D-ribose 1-phosphate + uracil | cytosol | 2.4.2.1, 2.4.2.2, 2.4.2.3, 2.4.2.4 | BD14_RS25480 or (WP_000084573.1 or WP_000224877.1) | -
guanosine-5-triphosphate,3-diphosphate diphosphatase | Guanosine 3-diphosphate 5-triphosphate + H2O => H+ + phosphate + Guanosine 3,5-bis(diphosphate) | cytosol | 3.6.1.40 | WP_001299253.1 or BD14_RS03580 | -
guanosine-3,5-bis(diphosphate) 3-diphosphatase | H2O + Guanosine 3,5-bis(diphosphate) => GDP + Diphosphate | cytosol | 3.1.7.2 | BD14_RS02940 or BD14_RS08860 | -
Inosine hydrolase | H2O + Inosine => Hypoxanthine + D-ribose | cytosol | 3.2.2.8 | BD14_RS25235 or BD14_RS12020 | -
Nucleoside-Diphosphate Kinase (ATP:GDP) | ATP + GDP <=> ADP + GTP | cytosol | 2.7.4.6 | BD14_RS10060 or WP_000963837.1 | -
Nucleoside-Diphosphate Kinase (ATP:DIDP) | ATP + dIDP <=> ADP + dITP(4-) | cytosol | 2.7.4.6 | WP_000963837.1 | -
ATP:nucleoside-phosphate phosphotransferase | ATP + Nucleoside phosphate <=> ADP + Nucleoside diphosphate | cytosol | - | BD14_RS02930 or WP_001295237.1 or BD14_RS01630 | -
5-Nucleotidase (dAMP) | dAMP(2-) + H2O => 2-deoxyadenosine + phosphate | cytosol | 3.1.3.5, 3.1.3.89 | BD14_RS22700 | -
Deoxyadenosine Deaminase | 2-deoxyadenosine + H2O + H+ => Deoxyinosine + Ammonium | cytosol | 3.5.4.4 | WP_000567490.1 or BD14_RS15770 | -
5-Nucleotidase (AMP) | AMP + H2O => Adenosine + phosphate | cytosol | 3.1.3.5 | BD14_RS22700 | -
Adenosine Kinase | Adenosine + ATP => ADP + AMP + H+ | cytosol | 2.7.1.20, 2.7.1.74 | BD14_RS24870 or WP_001269520.1 | -
5-Nucleotidase (dGMP) | dGMP + H2O => Deoxyguanosine + phosphate | cytosol | 3.1.3.5, 3.1.3.89 | BD14_RS22700 | -
3, 5-Cyclic-Nucleotide Phosphodiesterase | 3,5-cyclic GMP(1-) + H2O => GMP + H+ | cytosol | 3.1.4.17, 3.1.4.35 | BD14_RS07010 | -
Guanylate Kinase (GMP:ATP) | ATP + GMP <=> ADP + GDP | cytosol | 2.7.4.8 | (WP_001295237.1 or BD14_RS01630 or BD14_RS02930) or (BD14_RS01630 or WP_001295237.1 or BD14_RS02930) | -
guanylate kinase (GMPdATP) | dATP + GMP <=> dADP + GDP | cytosol | 2.7.4.8 | WP_001295237.1 or BD14_RS01630 or BD14_RS02930 | -
adenylate kinase (dATP) | AMP + dATP <=> ADP + dADP | cytosol | - | 868185.3.830_17.peg | -
Nucleoside-Diphosphate Kinase (ATP:dADP) | ATP + dADP <=> ADP + dATP | cytosol | 2.7.4.6 | BD14_RS10060 or WP_000963837.1 | -
ATP:AMP Phosphotransferase Ec:2.7.4.11 | ATP + dAMP(2-) <=> ADP + dADP | cytosol | 2.7.4.11 | BD14_RS22730 or WP_001220233.1 | -
GMP Reductase | GMP + 2 H+ + NADPH => IMP + NADP+ + Ammonium | cytosol | 1.7.1.7 | 868185.3.376.peg | -
Adenylosuccinate Synthase | L-aspartate + GTP + IMP => N6-(1,2-Dicarboxyethyl)-AMP + GDP + 2 H+ + phosphate | cytosol | 6.3.4.4 | 868185.3.50.peg | -
IMP Dehydrogenase | H2O + IMP + NAD+ => H+ + NADH + Xanthosine 5-phosphate | cytosol | 1.1.1.205 | 868185.3.3721_19.peg | -
GMP Synthase | ATP + L-glutamine + H2O + Xanthosine 5-phosphate => AMP + L-glutamate + GMP + 2 H+ + Diphosphate | cytosol | 6.3.5.2 | 868185.3.3722_17.peg | -
5-Nucleotidase (GMP) | GMP + H2O => Guanosine + phosphate | cytosol | 3.1.3.5 | BD14_RS22700 | -
Guanosine ribohydrolase | Guanosine + H2O => Guanine + D-ribose | cytosol | 3.2.2.1 | BD14_RS12020 or BD14_RS25235 | -
guanosine kinase | ATP + Guanosine => ADP + GMP + H+ | cytosol | 2.7.1.73 | BD14_RS22715 | -
Guanosine Aminohydrolase | Guanosine + H2O + H+ <=> Ammonium + xanthosine | cytosol | 3.5.4.15 | BD14_RS12820 | -
Xanthosine hydrolase | H2O + xanthosine => D-ribose + Xanthine | cytosol | 3.2.2.8 | BD14_RS12020 or BD14_RS25235 | -
5-Nucleotidase (XMP) | H2O + Xanthosine 5-phosphate => phosphate + xanthosine | cytosol | 3.1.3.5 | BD14_RS22700 | -
Ribonucleoside-Diphosphate Reductase (ADP) | ADP + Reduced thioredoxin => dADP + H2O + Oxidized thioredoxin | cytosol | 1.17.4.1 | BD14_RS11405 or (BD14_RS09445 and BD14_RS09450 and BD14_RS09440) or BD14_RS11410 | -
Ribonucleoside-Diphosphate Reductase (GDP) | GDP + Reduced thioredoxin => dGDP + H2O + Oxidized thioredoxin | cytosol | 1.17.4.1 | BD14_RS11405 or (BD14_RS09440 and BD14_RS09450 and BD14_RS09445) or BD14_RS11410 | -
Ribonucleoside-Diphosphate Reductase (UDP) | Reduced thioredoxin + UDP => dUDP + H2O + Oxidized thioredoxin | cytosol | 1.17.4.1 | BD14_RS11405 or (BD14_RS09450 and BD14_RS09440 and BD14_RS09445) or BD14_RS11410 | -
ribonucleoside-triphosphate reductase (ATP) | ATP + Reduced thioredoxin => dATP + H2O + Oxidized thioredoxin | cytosol | 1.17.4.2 | BD14_RS26060 | -
ribonucleoside-triphosphate reductase (GTP) | GTP + Reduced thioredoxin => dGTP + H2O + Oxidized thioredoxin | cytosol | 1.17.4.2 | BD14_RS26060 | -
Sulfate Adenylyltransferase | ATP + H+ + sulfate => 5-adenylyl sulfate(2-) + Diphosphate | cytosol | 2.7.7.4 | 868185.3.3944_9.peg or 868185.3.3945_10.peg | -
Adenylyl-Sulfate Kinase | 5-adenylyl sulfate(2-) + ATP => ADP + H+ + Phosphoadenosine phosphosulfate | cytosol | 2.7.1.25 | 868185.3.3943.peg | -
Thymidine Kinase (ATP:Thymidine) | ATP + Thymidine => ADP + dTMP + H+ | cytosol | 2.7.1.145, 2.7.1.21 | WP_001173673.1 | -
UMP Kinase | ATP + UMP <=> ADP + UDP | cytosol | 2.7.4.14, 2.7.4.22, 2.7.4.4 | (BD14_RS22730 or WP_001220233.1) or (WP_001295237.1 or BD14_RS01630 or BD14_RS02930) | -
ITPcytidine 5-phosphotransferase | Cytidine + ITP(3-) => CMP + H+ + IDP(3-) | cytosol | 2.7.4.14 | (BD14_RS19665 or WP_000125016.1) or (BD14_RS08765 or WP_000808398.1) | -
Nucleoside-Diphosphate Kinase (ATP:IDP) | ATP + IDP(3-) <=> ADP + ITP(3-) | cytosol | 2.7.4.6 | BD14_RS10060 or WP_000963837.1 | -

Genes: BD14_RS26170, BD14_RS03035, WP_001065695.1, 868185.3.830_17.peg, BD14_RS22730, WP_001220233.1, WP_000281689.1, BD14_RS06905, BD14_RS03720, BD14_RS24870, WP_001269520.1, BD14_RS07000, WP_000917117.1, 868185.3.3943.peg, 868185.3.50.peg, WP_001060231.1, BD14_RS13040, BD14_RS25120, BD14_RS26165, BD14_RS07010, BD14_RS08880, BD14_RS06230, WP_000207685.1, BD14_RS12645, WP_001295424.1, WP_000808398.1, BD14_RS08765, BD14_RS19665, WP_000125016.1, WP_000567490.1, BD14_RS15770, BD14_RS12650, WP_001234777.1, BD14_RS02930, WP_001295237.1, BD14_RS01630, BD14_RS18285, WP_001257000.1, WP_001173673.1, BD14_RS25480, WP_000084573.1, WP_000224877.1, 868185.3.376.peg, 868185.3.3722_17.peg, BD14_RS12020, BD14_RS25235, BD14_RS22715, WP_001299253.1, BD14_RS03580, BD14_RS23645, BD14_RS08435, BD14_RS08430, BD14_RS08425, 868185.3.3721_19.peg, BD14_RS10060, WP_000963837.1, 868185.3.3733_16.peg, BD14_RS22700, WP_000057067.1, BD14_RS02940, BD14_RS08860, BD14_RS10575, BD14_RS11405, BD14_RS09445, BD14_RS09450, BD14_RS09440, BD14_RS11410, BD14_RS26060, 868185.3.3944_9.peg, 868185.3.3945_10.peg, 868185.3.4035_20.peg, BD14_RS12820

Subsystem: Nucleotide interconversion